KBase model GCF_000009045.1: Inorganic Ion Transport and Metabolism
Organism: Bacillus subtilis subsp. subtilis str. 168
10 reactions and 13 genes.
The model file names no subsystems; reactions are grouped by the subsystem or pathway that their identifiers have in BiGG, VMH, KEGG or MetaCyc, so a group may be only a fragment of its pathway.

1. nitrite transport in via proton symport, reversible (rxn05625_c0)
   H+ [extracellular space] + Nitrite [extracellular space] <-> H+ [cytosol] + Nitrite [cytosol]
   Genes: nasA [BSU03330] or nirC [BSU38060]

2. Cadmium-translocating P-type ATPase (rxn05516_c0), EC 3.6.3.3, 3.6.3.46, 3.A.3.-.-
   H2O [cytosol] + ATP [cytosol] + Cd2+ [cytosol] -> ADP [cytosol] + Phosphate [cytosol] + H+ [cytosol] + Cd2+ [extracellular space]
   Genes: cadA [BSU33490] and copA [BSU33500] and pfeT [BSU13850]

3. FMNH2-dependent monooxygenase (sulfoacetate) (rxn08471_c0)
   O2 + FMNH2 + Sulfoacetate -> H2O + Glyoxalate + FMN + H+ + Sulfite  (cytosol)
   Genes: ssuD [BSU08860]

4. phosphate-transporting ATPase (rxn05145_c0), EC 3.6.3.27, 3.A.1.7.-, 7.3.2.1
   H2O [cytosol] + ATP [cytosol] + Phosphate [extracellular space] <-> ADP [cytosol] + 2 Phosphate [cytosol] + H+ [cytosol]
   Genes: pstBB [BSU24950] and pstA [BSU24970] and pstS [BSU24990] and pstBA [BSU24960] and pstC [BSU24980]

5. zinc transport via ABC system (rxn05150_c0), EC 3.A.1.15.-, 7.2.2.s
   H2O [cytosol] + ATP [cytosol] + Zn2+ [extracellular space] -> ADP [cytosol] + Phosphate [cytosol] + Zn2+ [cytosol] + H+ [cytosol]
   Genes: znuB [BSU02870] and znuA [BSU02850]

6. FMN-dependent monooxygenase (taurine) (rxn05737_c0), EC 1.14.14.5
   O2 + Taurine + FMNH2 -> H2O + FMN + H+ + Sulfite + Aminoacetaldehyde  (cytosol)
   Genes: ssuD [BSU08860]

7. ATP phosphohydrolase (ferric-ion-transporting) (rxn05195_c0), EC 3.6.3.30, 7.2.2.e
   H2O [cytosol] + ATP [cytosol] + fe3 [extracellular space] -> ADP [cytosol] + Phosphate [cytosol] + H+ [cytosol] + fe3 [cytosol]

8. Mercury (Hg+2) ABC transporter (rxn10343_c0)
   H2O [cytosol] + ATP [cytosol] + Hg2+ [cytosol] -> ADP [cytosol] + Phosphate [cytosol] + H+ [cytosol] + Hg2+ [extracellular space]
   Genes: cadA [BSU33490] and copA [BSU33500] and pfeT [BSU13850]

9. FMNH2-dependent monooxygenase (ethanesulfonate) (rxn08469_c0)
   O2 + FMNH2 + ethanesulfonate -> H2O + FMN + H+ + Acetaldehyde + Sulfite  (cytosol)
   Genes: ssuD [BSU08860]

10. FMNH2-dependent monooxygenase (rxn08467_c0), EC 1.14.14.5
   O2 + FMNH2 + Isethionate -> H2O + FMN + H+ + Sulfite + Glycolaldehyde  (cytosol)
   Genes: ssuD [BSU08860]

Genes: nasA, nirC, cadA, copA, pfeT, ssuD, pstBB, pstA, pstS, pstBA, pstC, znuB, znuA